Pentose phosphate pathway - Leptotrichia sp. oral taxon 847
KEGG pathway lot00030
Organism: Leptotrichia sp. oral taxon 847 (Prokaryotes > Bacteria > Fusobacteriota > Leptotrichia)
Derived from the reference map by orthology, which does not show that the pathway is active here.
Only part of this genome's gene assignments is listed here.
Class: Metabolism > Carbohydrate metabolism

The pentose phosphate pathway is a process of glucose turnover that produces NADPH as reducing equivalents and pentoses as essential parts of nucleotides. There are two different phases in the pathway. One is irreversible oxidative phase in which glucose-6P is converted to ribulose-5P by oxidative decarboxylation, and NADPH is generated. The other is reversible non-oxidative phase in which phosphorylated sugars are interconverted to generate xylulose-5P, ribulose-5P, and ribose-5P. Phosphoribosyl pyrophosphate (PRPP) formed from ribose-5P is an activated compound used in the biosynthesis of histidine and purine/pyrimidine nucleotides. This pathway map also shows the Entner-Doudoroff pathway where 6-P-gluconate is dehydrated and then cleaved into pyruvate and glyceraldehyde-3P.

Pentose phosphate pathway (Pentose phosphate cycle) (module M00004, partly present):
(1) beta-D-Glucose 6-phosphate => D-Glucono-1,5-lactone 6-phosphate. Reaction R02736 or R10907.
(2) D-Glucono-1,5-lactone 6-phosphate => 6-Phospho-D-gluconate. Reaction R02035.
(3) 6-Phospho-D-gluconate => D-Ribulose 5-phosphate. Reaction R01528 or R10221.
(4) D-Ribulose 5-phosphate <=> D-Xylulose 5-phosphate (R01529, EC 5.1.3.1). Catalysed by ribulose-phosphate 3-epimerase: AXF11_07130.
(5) From the product of step 3: D-Ribulose 5-phosphate <=> D-Ribose 5-phosphate. D-Ribose 5-phosphate <=> D-Ribulose 5-phosphate (R01056, EC 5.3.1.6). Catalysed by ribose 5-phosphate isomerase B: AXF11_00640.
(6) D-Ribose 5-phosphate + D-Xylulose 5-phosphate <=> Sedoheptulose 7-phosphate + D-Glyceraldehyde 3-phosphate. Sedoheptulose 7-phosphate + D-Glyceraldehyde 3-phosphate <=> D-Ribose 5-phosphate + D-Xylulose 5-phosphate (R01641, EC 2.2.1.1). Catalysed by transketolase: AXF11_04095, AXF11_04100, AXF11_06570, AXF11_06575.
(7) Sedoheptulose 7-phosphate + D-Glyceraldehyde 3-phosphate <=> D-Erythrose 4-phosphate + D-Fructose 6-phosphate. Reaction R08575.
(8) D-Erythrose 4-phosphate + D-Xylulose 5-phosphate <=> D-Fructose 6-phosphate + D-Glyceraldehyde 3-phosphate. D-Fructose 6-phosphate + D-Glyceraldehyde 3-phosphate <=> D-Erythrose 4-phosphate + D-Xylulose 5-phosphate (R01067, EC 2.2.1.1). Catalysed by transketolase: AXF11_04095, AXF11_04100, AXF11_06570, AXF11_06575.
(9) D-Fructose 6-phosphate <=> alpha-D-Glucose 6-phosphate. alpha-D-Glucose 6-phosphate <=> D-Fructose 6-phosphate (R13199, EC 5.3.1.9). Catalysed by glucose-6-phosphate isomerase: AXF11_06160.
(10) alpha-D-Glucose 6-phosphate <=> beta-D-Glucose 6-phosphate (R02739, EC 5.3.1.9). Catalysed by glucose-6-phosphate isomerase: AXF11_06160.

Formaldehyde assimilation, ribulose monophosphate pathway (module M00345, partly present):
(1) D-Ribulose 5-phosphate + Formaldehyde <=> D-arabino-Hex-3-ulose 6-phosphate. Reaction R05338.
(2) D-arabino-Hex-3-ulose 6-phosphate <=> D-Fructose 6-phosphate. Reaction R05339.
(3) D-Fructose 6-phosphate => D-Fructose 1,6-bisphosphate. ATP + D-Fructose 6-phosphate <=> ADP + D-Fructose 1,6-bisphosphate (R00756, EC 2.7.1.11). Catalysed by 6-phosphofructokinase 1: AXF11_00750.
(4) D-Fructose 1,6-bisphosphate <=> D-Glyceraldehyde 3-phosphate. D-Fructose 1,6-bisphosphate <=> Glycerone phosphate + D-Glyceraldehyde 3-phosphate (R01068, EC 4.1.2.13). Catalysed by fructose-bisphosphate aldolase, class I: AXF11_09800; fructose-bisphosphate aldolase, class II: AXF11_07015.

Further reactions:
- D-Ribose 5-phosphate <=> 5-Phospho-alpha-D-ribose 1-diphosphate. ATP + D-Ribose 5-phosphate <=> AMP + 5-Phospho-alpha-D-ribose 1-diphosphate (R01049, EC 2.7.6.1). Catalysed by ribose-phosphate pyrophosphokinase: AXF11_05840, AXF11_06375.
- D-Glyceraldehyde 3-phosphate => 3-Phospho-D-glycerate. D-Glyceraldehyde 3-phosphate + NADP+ + H2O <=> 3-Phospho-D-glycerate + NADPH + H+ (R01058, EC 1.2.1.9). Catalysed by glyceraldehyde-3-phosphate dehydrogenase (NADP+): AXF11_06620.
- alpha-D-Glucose 6-phosphate <=> beta-D-Fructose 6-phosphate (R02740, EC 5.3.1.9). Catalysed by glucose-6-phosphate isomerase: AXF11_06160.
- alpha-D-Ribose 1-phosphate <=> D-Ribose 5-phosphate (R01057, EC 5.4.2.2, 5.4.2.7). Catalysed by phosphoglucomutase: AXF11_06965; phosphopentomutase: AXF11_03335.
- 2-Deoxy-D-ribose 1-phosphate <=> 2-Deoxy-D-ribose 5-phosphate (R02749, EC 5.4.2.7). Catalysed by phosphopentomutase: AXF11_03335.
- 2-Deoxy-D-ribose 5-phosphate <=> D-Glyceraldehyde 3-phosphate. 2-Deoxy-D-ribose 5-phosphate <=> D-Glyceraldehyde 3-phosphate + Acetaldehyde (R01066, EC 4.1.2.4). Catalysed by deoxyribose-phosphate aldolase: AXF11_01735.

Modules complete in this genome:
- PRPP biosynthesis, ribose-5P => PRPP (M00005)
